Arginine and proline metabolism in an organism or community that the file does not name
Subsystem of S44_minglc_871_04-11-2021 (andreas-wagner-uzh/community-assembly-2022), a genome-scale metabolic model of an organism or community that the file does not name. It holds 9 reactions.
The model file names no subsystems; reactions are grouped by the subsystem or pathway that their identifiers have in BiGG, VMH, KEGG or MetaCyc, so a group may be only a fragment of its pathway.

- NADPH + H+ + 3-Hydroxy-L-1-pyrroline-5-carboxylate => NADP + trans-4-Hydroxy-L-proline in the cytosol. trans-4-Hydroxy-L-proline:NADP+ 5-oxidoreductase, no gene assigned.
- H2O + O2 + Spermidine => H2O2 + 4-Aminobutanal + 1,3-Propanediamine in the cytosol. Spermidine:(acceptor) oxidoreductase, no gene assigned.
- Acetyl-CoA + Putrescine => CoA + N-Acetylputrescine in the cytosol. Acetyl-CoA:alkane-alpha,omega-diamine N-acetyltransferase, no gene assigned.
- H2O + L-Arginine <=> NH3 + citr-L in the cytosol. L-Arginine iminohydrolase, no gene assigned.
- 2-Oxoglutarate + Ornithine <=> L-Glutamate + glu5sa in the cytosol. L-Ornithine:2-oxo-acid aminotransferase, no gene assigned.
- 2-Oxoglutarate + (2S,4R)-2-amino-4-hydroxypentanedioate => L-Glutamate + (2R)-2-hydroxy-4-oxopentanedioate in the cytosol. L-erythro-4-Hydroxyglutamate:2-oxoglutarate aminotransferase, no gene assigned.
- Ornithine <=> NH3 + L-Proline in the cytosol. L-Ornithine ammonia-lyase(cyclizing), no gene assigned.
- O2 + 2-Oxoglutarate + L-Proline => CO2 + Succinate + trans-4-Hydroxy-L-proline in the cytosol. L-Proline,2-oxoglutarate:oxygen oxidoreductase (4-hydroxylating), no gene assigned.
- L-Proline => D-Proline in the cytosol. L-Proline racemase, no gene assigned.